One subsystem of Lactobacillus paracasei subsp. paracasei CNCM I-2877 (Tjmoutinho/Lactobacillus), a genome-scale metabolic model of Lacticaseibacillus paracasei subsp. paracasei: 10 reactions and 7 genes.
The model file names no subsystems; reactions are grouped by the subsystem or pathway that their identifiers have in BiGG, VMH, KEGG or MetaCyc, so a group may be only a fragment of its pathway.

reaction | equation | compartment | EC | gene rule | PMID
5-methyltetrahydrofolate:NADP+ oxidoreductase | NADP + 5-Methyltetrahydrofolate <-> NADPH + H+ + 5-10-Methylenetetrahydrofolate | cytosol | 1.5.1.20 | 1256195_._3_._peg_._2637 | -
5,10-methylenetetrahydrofolate:NADP+ oxidoreductase | NADP + 5-10-Methylenetetrahydrofolate <-> NADPH + 5-10-Methenyltetrahydrofolate | cytosol | 1.5.1.5 | 1256195_._3_._peg_._434 and 1256195_._3_._peg_._434 | -
5,10-Methenyltetrahydrofolate 5-hydrolase(decyclizing) | H2O + 5-10-Methenyltetrahydrofolate <-> H+ + 10-Formyltetrahydrofolate | cytosol | 3.5.4.9 | 1256195_._3_._peg_._434 and 1256195_._3_._peg_._434 | -
rxn03005 | 2 H+ + Tetrahydrofolate + N-Formyl-GAR <-> H2O + 5-10-Methenyltetrahydrofolate + GAR | cytosol | 2.1.2.2 | 1256195_._3_._peg_._1530 or 1256195_._3_._peg_._1531 | -
S-Aminomethyldihydrolipoylprotein:(6S)-tetrahydrofolate aminomethyltransferase (ammonia-forming) | H2O + 5-10-Methenyltetrahydrofolate <-> H+ + 5-Formyltetrahydrofolate | cytosol | 2.1.2.10 | 1256195_._3_._peg_._1530 or 1256195_._3_._peg_._1531 | -
5-Formyltetrahydrofolate:L-glutamate N-formiminotransferase | L-Glutamate + 5-Formyltetrahydrofolate <-> H+ + Tetrahydrofolate + N-Formyl-L-glutamate | cytosol | 2.1.2.5 | 1256195_._3_._peg_._1274 | -
5,6,7,8-Tetrahydrofolate:NADP+ oxidoreductase | NADP + Tetrahydrofolate <-> NADPH + H+ + Dihydrofolate | cytosol | 1.5.1.3 | 1256195_._3_._peg_._2797 | -
Dihydrofolate:NADP+ oxidoreductase | NADP + Dihydrofolate <-> NADPH + H+ + Folate | cytosol | 1.5.1.3 | 1256195_._3_._peg_._2797 | -
5-Formyltetrahydrofolate cyclo-ligase (ADP-forming) | ATP + 5-Formyltetrahydrofolate -> ADP + Phosphate + 5-10-Methenyltetrahydrofolate | cytosol | 6.3.3.2 | 1256195_._3_._peg_._903 | -
5-methyltetrahydrofolate:NAD+ oxidoreductase | NAD + 5-Methyltetrahydrofolate <-> NADH + H+ + 5-10-Methylenetetrahydrofolate | cytosol | 1.5.1.20 | 1256195_._3_._peg_._2637 | -

Genes: 1256195_._3_._peg_._2637, 1256195_._3_._peg_._434, 1256195_._3_._peg_._1274, 1256195_._3_._peg_._903, 1256195_._3_._peg_._1530, 1256195_._3_._peg_._1531, 1256195_._3_._peg_._2797

Subsystem: One carbon pool by folate